One subsystem of AGORA2 Escherichia coli KTE172, a genome-scale metabolic model of Escherichia coli KTE172, version 2.01: 10 reactions and 11 genes.

1. galactonate dehydratase, EC 4.2.1.6
   D-Galactonate -> 2-Dehydro-3-deoxy-D-galactonate + H2O  (cytosol)
   Genes: G434_RS09755

2. 2-dehydro-3-deoxygalactonokinase, EC 2.7.1.58
   2-Dehydro-3-deoxy-D-galactonate + ATP -> 2-Dehydro-3-deoxy-D-galactonate 6-phosphate + ADP + H+  (cytosol)
   Genes: G434_RS09745

3. 2-dehydro-3-deoxy-6-phosphogalactonate aldolase, EC 4.1.2.21
   2-Dehydro-3-deoxy-D-galactonate 6-phosphate <-> Glyceraldehyde 3-phosphate + Pyruvate  (cytosol)
   Genes: G434_RS09750

4. Tagatose-bisphosphate aldolase, EC 4.1.2.40
   D-Tagatose 1,6-biphosphate <-> Dihydroxyacetone phosphate + Glyceraldehyde 3-phosphate  (cytosol)
   Genes: G434_RS12635

5. UTP-Glucose-1-Phosphate Uridylyltransferase, EC 2.7.7.9
   D-Glucose 1-phosphate + H+ + UTP <-> Diphosphate + UDPglucose  (cytosol)
   Genes: G434_RS23050 or G434_RS18410

6. UDPglucose 4-Epimerase, EC 5.1.3.2
   UDPglucose <-> UDP-D-galactose(2-)  (cytosol)
   Genes: G434_RS02055

7. Galactose-1-Phosphate Uridylyltransferase, EC 2.7.7.10, 2.7.7.64
   D-galactopyranose 1-phosphate + H+ + UTP <-> Diphosphate + UDP-D-galactose(2-)  (cytosol)
   Genes: G434_RS02060

8. Galactitol-1-phosphate dehydrogenase, EC 1.1.1.251
   Galactitol 1-phosphate + NAD+ <-> H+ + NADH + D-Tagatose 6-phosphate  (cytosol)
   Genes: G434_RS17985

9. b-galactosidase, EC 3.2.1.23
   H2O + Lactose -> D-Galactose + D-glucose  (cytosol)
   Genes: G434_RS04235

10. Galactokinase, EC 2.7.1.6
   ATP + D-Galactose -> ADP + D-galactopyranose 1-phosphate + H+  (cytosol)
   Genes: G434_RS02065

Subsystem: Galactose metabolism